One subsystem of 1710.44 (emmamglass/ProbioticsAndWomensHealth), a genome-scale metabolic model of Cellulosimicrobium cellulans: 62 reactions and 68 genes.
The model file names no subsystems; reactions are grouped by the subsystem or pathway that their identifiers have in BiGG, VMH, KEGG or MetaCyc, so a group may be only a fragment of its pathway.
The model names genes by KEGG entries, such as salk:FBQ74_13020. These are probably homologs, not this organism's own genes.

- CMP + H2O ⇌ Cytosine + alpha-D-Ribose 5-phosphate in the cytosol. Cytidine-5'-Monophosphate Phosphoribohydrolase (EC 3.2.2.10), encoded by salk:FBQ74_13020.
- H2O + H+ + Cytosine → NH3 + Uracil in the cytosol. Cytosine aminohydrolase (EC 3.5.4.1), encoded by cet:B8281_10550 or sfa:Sfla_2548.
- Uracil + PRPP → PPi + H+ + UMP in the cytosol. UMP diphosphorylase (EC 2.4.2.9), encoded by cet:B8281_13405 or cet:B8281_06365.
- H2O + UMP → Phosphate + Uridine in the cytosol. Rxnqt-4150 (EC 3.1.3.5), encoded by fsl:EJO69_06995 or ido:I598_2022 or noo:FE634_19860 or bana:BARAN1_0251 or cet:B8281_10370 or cet:B8281_00680 or hnv:DDQ68_04195 or cet:B8281_00535 or ske:Sked_33530.
- Cytidine + H2O + H+ ⇌ Uridine + NH3 in the cytosol. Cytidine Deaminase (EC 3.5.4.5), encoded by cceu:CBR64_15160.
- ITP + Uridine ⇌ H+ + IDP + UMP in the cytosol. ITP:uridine 5'-phosphotransferase (EC 2.7.1.48), encoded by psuu:Psuf_094270 or cet:B8281_18975 or cpy:Cphy_0965 or bfa:Bfae_21220.
- ITP + Cytidine ⇌ CMP + H+ + IDP in the cytosol. ITP:cytidine 5'-phosphotransferase (EC 2.7.1.48), encoded by psuu:Psuf_094270 or cet:B8281_18975 or cpy:Cphy_0965 or bfa:Bfae_21220.
- Uridine + dUTP ⇌ H+ + UMP + dUDP in the cytosol. dUTP:uridine 5'-phosphotransferase (EC 2.7.1.48), encoded by psuu:Psuf_094270 or cet:B8281_18975 or cpy:Cphy_0965 or bfa:Bfae_21220.
- dGTP + Uridine ⇌ H+ + UMP + dGDP in the cytosol. dGTP:uridine 5'-phosphotransferase (EC 2.7.1.48), encoded by psuu:Psuf_094270 or cet:B8281_18975 or cpy:Cphy_0965 or bfa:Bfae_21220.
- GTP + Uridine ⇌ GDP + H+ + UMP in the cytosol. GTP:uridine 5'-phosphotransferase (EC 2.7.1.48), encoded by psuu:Psuf_094270 or cet:B8281_18975 or cpy:Cphy_0965 or bfa:Bfae_21220.
- UTP + Uridine ⇌ UDP + H+ + UMP in the cytosol. UTP:uridine 5'-phosphotransferase (EC 2.7.1.48), encoded by psuu:Psuf_094270 or cet:B8281_18975 or cpy:Cphy_0965 or bfa:Bfae_21220.
- Uridine + dCTP ⇌ H+ + UMP + dCDP in the cytosol. dCTP:uridine 5'-phosphotransferase (EC 2.7.1.48), encoded by psuu:Psuf_094270 or cet:B8281_18975 or cpy:Cphy_0965 or bfa:Bfae_21220.
- Uridine + TTP ⇌ H+ + UMP + dTDP in the cytosol. dTTP:uridine 5'-phosphotransferase (EC 2.7.1.48), encoded by psuu:Psuf_094270 or cet:B8281_18975 or cpy:Cphy_0965 or bfa:Bfae_21220.
- ATP + Uridine ⇌ ADP + H+ + UMP in the cytosol. ATP:uridine 5'-phosphotransferase (EC 2.7.1.48), encoded by psuu:Psuf_094270 or cet:B8281_18975 or cpy:Cphy_0965 or bfa:Bfae_21220.
- dATP + Uridine ⇌ H+ + UMP + dADP in the cytosol. dATP:uridine 5'-phosphotransferase (EC 2.7.1.48), encoded by psuu:Psuf_094270 or cet:B8281_18975 or cpy:Cphy_0965 or bfa:Bfae_21220.
- ATP + H+ + UMP ⇌ ADP + UDP in the cytosol. Ump Kinase (EC 2.7.4.14, 2.7.4.22, 2.7.4.4), encoded by cet:B8281_12650 or cet:B8281_14995.
- dATP + Cytidine ⇌ CMP + H+ + dADP in the cytosol. dATP:cytidine 5'-phosphotransferase (EC 2.7.1.48), encoded by psuu:Psuf_094270 or cet:B8281_18975 or cpy:Cphy_0965 or bfa:Bfae_21220.
- ATP + H+ + dTMP ⇌ dTDP + ADP in the cytosol. Thymidylate Kinase (EC 2.7.4.12, 2.7.4.13, 2.7.4.9), encoded by cet:B8281_00135 or micb:MicB006_0466 or fri:FraEuI1c_0317 or slv:SLIV_20575.
- TTP + Cytidine ⇌ CMP + H+ + dTDP in the cytosol. dTTP:cytidine 5'-phosphotransferase (EC 2.7.1.48), encoded by psuu:Psuf_094270 or cet:B8281_18975 or cpy:Cphy_0965 or bfa:Bfae_21220.
- ATP + dTDP ⇌ ADP + TTP in the cytosol. Dtdp Phosphotransferase (EC 2.7.4.6), encoded by cet:B8281_15115.
- CDP + trdrd ⇌ dCDP + H2O + trdox in the cytosol. 2'-Deoxycytidine diphosphate:oxidized-thioredoxin 2'-oxidoreductase (EC 1.17.4.1), encoded by jpo:G7058_09485 or cet:B8281_09360 or pmad:BAY61_22100 or cet:B8281_09355.
- dCTP + Cytidine ⇌ CMP + H+ + dCDP in the cytosol. dCTP:cytidine 5'-phosphotransferase (EC 2.7.1.48), encoded by psuu:Psuf_094270 or cet:B8281_18975 or cpy:Cphy_0965 or bfa:Bfae_21220.
- ATP + H+ + dCMP ⇌ ADP + dCDP in the cytosol. Cytidylate Kinase (EC 2.7.4.14, 2.7.4.25), encoded by cet:B8281_12650.
- ATP + dCDP ⇌ ADP + dCTP in the cytosol. Dcdp Phosphotransferase (EC 2.7.4.6), encoded by cet:B8281_15115.
- H2O + H+ + dCTP ⇌ NH3 + dUTP in the cytosol. Dctp Deaminase (EC 3.5.4.13), encoded by cet:B8281_01335.
- dUTP + H2O → PPi + 2 H+ + dUMP in the cytosol. Dutp Pyrophosphatase (EC 3.6.1.19, 3.6.1.23), encoded by cet:B8281_13960 or gct:GC56T3_0826 or cet:B8281_15715 or cet:B8281_08245.
- dUMP + 5-10-Methylenetetrahydrofolate → dTMP + Dihydrofolate in the cytosol. 5,10-Methylenetetrahydrofolate:dUMP C-methyltransferase (EC 2.1.1.45), encoded by cet:B8281_07785.
- H2O + dTMP → Phosphate + Thymidine in the cytosol. 5'-nucleotidase (dTMP) (EC 3.1.3.35, 3.1.3.5), encoded by fsl:EJO69_06995 or ido:I598_2022 or noo:FE634_19860 or bana:BARAN1_0251 or cet:B8281_10370 or cet:B8281_00680 or hnv:DDQ68_04195 or cet:B8281_00535 or ske:Sked_33530.
- Thymidine + Phosphate ⇌ deoxyribose-1-phosphate + Thymine in the cytosol. Thymidine:Phosphate Deoxy-Alpha-D-Ribosyltransferase (EC 2.4.2.2, 2.4.2.4), encoded by cet:B8281_16200 or ane:AN27039_0084.
- 5-Methylcytosine + H2O + H+ ⇌ Thymine + NH3 in the cytosol. 5-Methylcytosine aminohydrolase (EC 3.5.4.1), encoded by cet:B8281_10550 or sfa:Sfla_2548.
- Phosphate + Deoxyuridine ⇌ Uracil + deoxyribose-1-phosphate in the cytosol. deoxyuridine:orthophosphate 2-deoxy-D-ribosyltransferase (EC 2.4.2.1, 2.4.2.23, 2.4.2.3), encoded by cet:B8281_16200 or ane:AN27039_0084 or cet:B8281_16160.
- O2 + Uracil + FMNH2 → (2Z)-3-(carbamoylamino)prop-2-eneperoxoic acid + FMN in the cytosol. Uracil,Fmnh2:Oxygen Oxidoreductase (Uracil Hydroxylating, Ring-Opening) (EC 1.14.99.46), encoded by ros:CTJ15_11265.
- Thymidine + ATP ⇌ dTMP + ADP + H+ in the cytosol. ATP:thymidine 5'-phosphotransferase (EC 2.7.1.21), encoded by cet:B8281_13990 or cet:B8281_10375.
- H2O + dUMP → Phosphate + Deoxyuridine in the cytosol. 5'-Nucleotidase (Dump) (EC 3.1.3.5), encoded by fsl:EJO69_06995 or ido:I598_2022 or noo:FE634_19860 or bana:BARAN1_0251 or cet:B8281_10370 or cet:B8281_00680 or hnv:DDQ68_04195 or cet:B8281_00535 or ske:Sked_33530.
- Deoxycytidine + H2O + H+ ⇌ Deoxyuridine + NH3 in the cytosol. Deoxycytidine aminohydrolase (EC 3.5.4.14, 3.5.4.5), encoded by cceu:CBR64_15160.
- ATP + Deoxyuridine ⇌ ADP + H+ + dUMP in the cytosol. ATP:deoxyuridine 5'-phosphotransferase (EC 2.7.1.21), encoded by cet:B8281_13990 or cet:B8281_10375.
- ATP + H+ + dUMP ⇌ ADP + dUDP in the cytosol. ATP:dUMP phosphotransferase (EC 2.7.4.4, 2.7.4.9), encoded by cet:B8281_00135 or micb:MicB006_0466 or fri:FraEuI1c_0317 or slv:SLIV_20575.
- UDP + trdrd ⇌ dUDP + H2O + trdox in the cytosol. 2'-Deoxyuridine 5'-diphosphate:oxidized-thioredoxin (EC 1.17.4.1), encoded by jpo:G7058_09485 or cet:B8281_09360 or pmad:BAY61_22100 or cet:B8281_09355.
- dUTP + Cytidine ⇌ CMP + H+ + dUDP in the cytosol. dUTP:cytidine 5'-phosphotransferase (EC 2.7.1.48), encoded by psuu:Psuf_094270 or cet:B8281_18975 or cpy:Cphy_0965 or bfa:Bfae_21220.
- ATP + dUDP ⇌ ADP + dUTP in the cytosol. Dudp Phosphotransferase (EC 2.7.4.6), encoded by cet:B8281_15115.
- trdox + NADPH + H+ ⇌ trdrd + NADP in the cytosol. Thioredoxin Reductase (Nadph) (EC 1.6.4.5, 1.8.1.9), encoded by cet:B8281_12930 or nad:NCTC11293_04798 or cet:B8281_03905 or sls:SLINC_3662 or cceu:CBR64_10230 or git:C6V83_10585 or mcb:Mycch_3965 or coh:EAV92_17575 or eol:Emtol_0224 or req:REQ_25220.
- dGTP + Cytidine ⇌ CMP + H+ + dGDP in the cytosol. dGTP:cytidine 5'-phosphotransferase (EC 2.7.1.48), encoded by psuu:Psuf_094270 or cet:B8281_18975 or cpy:Cphy_0965 or bfa:Bfae_21220.
- Orotidylic acid + PPi + H+ ⇌ Orotate + PRPP in the cytosol. OPRT (EC 2.4.2.10), encoded by cet:B8281_01155.
- S-Dihydroorotate + Chinone ⇌ Quinol + Orotate in the cytosol. (S)-dihydroorotate:quinone oxidoreductase (EC 1.3.5.2), encoded by cet:B8281_11265.
- H2O + 2 ATP + L-Glutamine + H2CO3 → 2 ADP + Phosphate + L-Glutamate + 2 H+ + Carbamoylphosphate in the cytosol. CARBPSYN-RXN (EC 6.3.5.5), encoded by haxi:HAALTHF_04080n or fsy:FsymDg_3316 or cet:B8281_13385 or bpb:bpr_I2540 or cet:B8281_13380.
- L-Aspartate + Carbamoylphosphate → N-Carbamoyl-L-aspartate + Phosphate + H+ in the cytosol. ASPCARBTRANS-RXN (EC 2.1.3.2), encoded by cet:B8281_13400.
- H+ + N-Carbamoyl-L-aspartate ⇌ H2O + S-Dihydroorotate in the cytosol. Dihydroorotase (EC 3.5.2.3), encoded by cet:B8281_13395.
- dCMP + H2O → Phosphate + Deoxycytidine in the cytosol. 5'-Nucleotidase (Dcmp) (EC 3.1.3.-, 3.1.3.5), encoded by fsl:EJO69_06995 or ido:I598_2022 or noo:FE634_19860 or bana:BARAN1_0251 or cet:B8281_10370 or cet:B8281_00680 or hnv:DDQ68_04195 or cet:B8281_00535 or ske:Sked_33530.
- H2O + CMP → Phosphate + Cytidine in the cytosol. Cytidine-5'-Monophosphate Phosphohydrolase (EC 3.1.3.5, 3.1.3.91), encoded by fsl:EJO69_06995 or ido:I598_2022 or noo:FE634_19860 or bana:BARAN1_0251 or cet:B8281_10370 or cet:B8281_00680 or hnv:DDQ68_04195 or cet:B8281_00535 or ske:Sked_33530.
- UTP + Cytidine ⇌ UDP + CMP + H+ in the cytosol. UTP:cytidine 5'-phosphotransferase (EC 2.7.1.48), encoded by psuu:Psuf_094270 or cet:B8281_18975 or cpy:Cphy_0965 or bfa:Bfae_21220.
- ATP + Cytidine ⇌ ADP + CMP + H+ in the cytosol. ATP:cytidine 5'-phosphotransferase (EC 2.7.1.-, 2.7.1.213, 2.7.1.48), encoded by psuu:Psuf_094270 or cet:B8281_18975 or cpy:Cphy_0965 or bfa:Bfae_21220.
- GTP + Cytidine ⇌ GDP + CMP + H+ in the cytosol. GTP:cytidine 5'-phosphotransferase (EC 2.7.1.-, 2.7.1.48), encoded by psuu:Psuf_094270 or cet:B8281_18975 or cpy:Cphy_0965 or bfa:Bfae_21220.
- UppppU + H2O → UTP + H+ + UMP in the cytosol. P1,P4-Bis(5'-Uridyl)-Tetraphosphate Uridylohydrolase (EC 3.6.1.17), encoded by bih:BIP78_1315 or tth:TT_C1859.
- UTP + H2O + ATP + L-Glutamine → CTP + ADP + Phosphate + L-Glutamate + 2 H+ in the cytosol. CTP synthase (EC 6.3.4.2), encoded by hhm:BN341_18130 or cet:B8281_14130.
- ATP + CDP ⇌ ADP + CTP in the cytosol. ATP:CDP phosphotransferase (EC 2.7.4.6), encoded by cet:B8281_15115.
- H2O + CTP + H+ ⇌ NH3 + UTP in the cytosol. CTP aminohydrolase (EC 3.5.4.13), encoded by cet:B8281_01335.
- ATP + NH3 + UTP → ADP + Phosphate + CTP + 2 H+ in the cytosol. Utp:Ammonia Ligase (Adp-Forming) (EC 6.3.4.2), encoded by hhm:BN341_18130 or cet:B8281_14130.
- ATP + UDP ⇌ ADP + UTP in the cytosol. ATP:UDP phosphotransferase (EC 2.7.4.6), encoded by cet:B8281_15115.
- H+ + Orotidylic acid → CO2 + UMP in the cytosol. ODCase (EC 4.1.1.23), encoded by cet:B8281_13375.
- ATP + CMP + H+ ⇌ ADP + CDP in the cytosol. Cytidylate Kinase (EC 2.7.4.14, 2.7.4.25), encoded by cet:B8281_12650.
- Hydracrylic acid + NADP ⇌ 3-Oxopropanoate + NADPH + H+ in the cytosol. 3-Hydroxypropionate:Nadp+ Oxidoreductase (EC 1.1.1.-, 1.1.1.298), encoded by cet:B8281_17440 or slw:BRW62_03205.
- 2'-Deoxy-5-hydroxymethylcytidine-5'-diphosphate + ATP ⇌ 2'-Deoxy-5-hydroxymethylcytidine-5'-triphosphate + ADP in the cytosol. Atp:2'-Deoxy-5-Hydroxymethylcytidine-5'-Diphosphate Phosphotransferase (EC 2.7.4.6), encoded by cet:B8281_15115.

Subsystem: Pyrimidine metabolism